548476.3 (emmamglass/ProbioticsAndWomensHealth): Fructose and mannose metabolism
Organism: Corynebacterium aurimucosum ATCC 700975
12 reactions and 15 genes.
The model file names no subsystems; reactions are grouped by the subsystem or pathway that their identifiers have in BiGG, VMH, KEGG or MetaCyc, so a group may be only a fragment of its pathway.
Identifiers like car:cauri_0663 are KEGG genes, often of other species, which seem to stand in for this genome's matching genes.

reaction | equation | compartment | EC | gene rule | PMID
rxn32754_c: D-Mannose 6-phosphate 1,6-phosphomutase | D-Mannose1-phosphate <-> D-mannose-6-phosphate | cytosol | 5.4.2.8 | car:cauri_0663 or car:cauri_1880 | -
rxn15351_c: Protein-N(pai)-phosphohistidine:sugar N(pai)-phosphotransferase | beta-D-Mannose + Protein N-pros-phosphohistidine <-> D-mannose-6-phosphate + Protein histidine | cytosol | 2.7.1.69 | lzh:D1B17_12095 | -
rxn32684_c: D-mannose-6-phosphate aldose-ketose-isomerase | D-mannose-6-phosphate <-> 6-O-phosphonato-beta-D-fructofuranose | cytosol | 5.3.1.8 | car:cauri_0670 | -
rxn32658_c: ATP:D-fructose 6-phosphotransferase | ATP + D-Fructose <-> ADP + H+ + 6-O-phosphonato-beta-D-fructofuranose | cytosol | 2.7.1.1, 2.7.1.4 | car:cauri_0401 | -
rxn15298_c: Diphosphate:Beta-D-Fructose-6-Phosphate 1-Phosphotransferase | PPi + 6-O-phosphonato-beta-D-fructofuranose <-> Phosphate + H+ + 1,6-di-O-phosphonato-beta-D-fructofuranose | cytosol | 2.7.1.90 | car:cauri_1116 | -
rxn06348_c: Protein-N(pai)-phosphohistidine:sugar N(pai)-phosphotransferase | D-Fructose + Protein N-pros-phosphohistidine <-> D-fructose-1-phosphate + Protein histidine | cytosol | 2.7.1.69 | car:cauri_1481 or car:cauri_1222 | -
rxn30019_c: Fructose-1-Phosphate Kinase | D-fructose-1-phosphate + ATP <-> D-fructose-1,6-bisphosphate + ADP + H+ | cytosol | 2.7.1.56 | car:cauri_1480 | -
rxn38459_c: D-Fructose 1-phosphate D-glyceraldehyde-3-phosphate-lyase | D-fructose-1-phosphate <-> Glycerone-phosphate + D-Glyceraldehyde | cytosol | 4.1.2.13 | car:cauri_2304 | -
rxn06224_c: Protein-N(pai)-phosphohistidine:sugar N(pai)-phosphotransferase | D-Mannitol + Protein N-pros-phosphohistidine <-> 1-O-phosphonato-D-mannitol + Protein histidine | cytosol | 2.7.1.69 | dat:HRM2_08670 | -
rxn15088_c: beta-D-Fructan fructohydrolase | Levan + H2O <-> D-Fructose | cytosol | 3.2.1.80 | marf:CJ739_2575 | -
rxn33633_c: Mannose-1-Phosphate Guanylyltransferase | GTP + D-Mannose1-phosphate -> GDP-mannose + PPi | cytosol | 2.7.7.13 | cgt:cgR_2694 or car:cauri_0659 | -
rxn08113_c: D-Allose-6-Phosphate Aldose-Ketose-Isomerase | D-Allose 6-phosphate <-> Allulose 6-phosphate | cytosol | 5.3.1.- | car:cauri_2030 | -